Vibrionaceae_NWS_MAG_00017_testmultiplegenomes (TheMEMOLab/SalmonMicrobialGenomeAtlas_SMGA): genome-scale metabolic model of an organism or community that the file does not name
File Vibrionaceae_NWS_MAG_00017_testmultiplegenomes.mat in the GitHub repository TheMEMOLab/SalmonMicrobialGenomeAtlas_SMGA.

The model has 1215 reactions, 1101 metabolites and 837 genes. Metabolites by compartment: cytosol 1001, extracellular space 100.
The model file names no subsystems; reactions are grouped by the subsystem or pathway that their identifiers have in BiGG, VMH, KEGG or MetaCyc, so a group may be only a fragment of its pathway.

Subsystems (reactions, genes):
- Reactions with no subsystem: 302, 211
- Transport: 120, 143
- Exchange/demand reaction: 98, 0
- Purine metabolism: 74, 66
- Pyrimidine metabolism: 61, 38
- Fatty acid biosynthesis: 35, 15
- Porphyrin and chlorophyll metabolism: 22, 16
- Arginine and proline metabolism: 20, 27
- Glycine, serine and threonine metabolism: 19, 33
- Phenylalanine, tyrosine and tryptophan biosynthesis: 19, 18
- Lipopolysaccharide biosynthesis: 19, 19
- Cysteine and methionine metabolism: 18, 18
- Nicotinate and nicotinamide metabolism: 17, 23
- Ubiquinone and other terpenoid-quinone biosynthesis: 17, 17
- Glycolysis / Gluconeogenesis: 16, 29
- Alanine, aspartate and glutamate metabolism: 15, 22
- Folate biosynthesis: 14, 15
- Fatty acid elongation: 14, 4
- Pantothenate and CoA biosynthesis: 13, 9
- Vitamin B6 metabolism: 12, 11
- Lysine biosynthesis: 12, 9
- Pentose phosphate pathway: 12, 11
- Valine, leucine and isoleucine biosynthesis: 11, 13
- Terpenoid backbone biosynthesis: 11, 11
- Citrate cycle (TCA cycle): 10, 12
- Histidine metabolism: 10, 9
- Amino sugar and nucleotide sugar metabolism: 9, 12
- Riboflavin metabolism: 9, 7
- Pyruvate metabolism: 9, 16
- Fatty Acid Degradation: 9, 4
- One carbon pool by folate: 9, 8
- Thiamine metabolism: 8, 7
- biotin biosynthesis I: 8, 7
- Propanoate metabolism: 7, 12
- Valine, leucine and isoleucine degradation: 7, 4
- Biotin metabolism: 7, 8
- Glyoxylate and dicarboxylate metabolism: 6, 6
- Peptidoglycan biosynthesis: 6, 4
- Nitrogen metabolism: 5, 6
- superpathway of chorismate metabolism: 5, 5
- Starch and sucrose metabolism: 5, 4
- Streptomycin biosynthesis: 5, 1
- molybdenum cofactor biosynthesis: 5, 7
- Exchange and demand reactions: 4, 0
- Glutathione metabolism: 4, 9
- Lysine degradation: 4, 3
- Methane metabolism: 4, 4
- Glycerophospholipid metabolism: 4, 2
- Phenylalanine metabolism: 3, 10
- D-Glutamine and D-glutamate metabolism: 3, 3
- Galactose metabolism: 3, 5
- Sulfur metabolism: 3, 6
- Carbon fixation in photosynthetic organisms: 3, 3
- Fructose and mannose metabolism: 3, 3
- Taurine and hypotaurine metabolism: 2, 3
- Pentose and glucuronate interconversions: 2, 4
- D-Alanine metabolism: 2, 3
- Carbon fixation pathways in prokaryotes: 2, 5
- Glycerolipid metabolism: 2, 6
- Inositol phosphate metabolism: 2, 1
- Butanoate metabolism: 2, 4
- adenosylcobalamin biosynthesis II (aerobic): 2, 3
- long-chain fatty acid activation: 2, 3
- Lipoic acid metabolism: 2, 1
- Lipid A-core biosynthesis (E. coli K-12): 2, 2
- aerobic respiration I (cytochrome c): 2, 14
- thiazole biosynthesis II (aerobic bacteria): 2, 2
- bis(guanylyl molybdenum cofactor) biosynthesis: 2, 1
- (aminomethyl)phosphonate degradation: 1, 1
- iron reduction and absorption: 1, 0
- pyruvate fermentation to acetate and lactate I: 1, 4
- pyruvate fermentation to ethanol II: 1, 1
- superoxide radicals degradation: 1, 1
- pentose phosphate pathway (oxidative branch) I: 1, 1
- glycerol degradation V: 1, 1
- Synthesis and degradation of ketone bodies: 1, 1
- superpathway of (Kdo)2-lipid A biosynthesis: 1, 2
- sedoheptulose bisphosphate bypass: 1, 1
- L-lysine biosynthesis I: 1, 1
- beta-Alanine metabolism: 1, 1
- 2-deoxy-D-glucose 6-phosphate degradation: 1, 1
- Aminobenzoate degradation: 1, 1
- Biosynthesis of siderophore group nonribosomal peptides: 1, 1
- Selenocompound metabolism: 1, 1
- Tryptophan metabolism: 1, 0
- rubber biosynthesis: 1, 1
- Geraniol degradation: 1, 1
- 9-decynoate biosynthesis: 1, 2
- enterobacterial common antigen biosynthesis: 1, 1
- ATP biosynthesis: 1, 11
- superpathway of histidine, purine, and pyrimidine biosynthesis: 1, 1
- sporopollenin precursors biosynthesis: 1, 1
- Biosynthesis of unsaturated fatty acids: 1, 1
- mixed acid fermentation: 1, 4
- superpathway of methylglyoxal degradation: 1, 1
- superpathway of phospholipid biosynthesis I (bacteria): 1, 1
- heterolactic fermentation: 1, 1
- S-methyl-5'-thioadenosine degradation III: 1, 3
- thiamine diphosphate biosynthesis I (E. coli): 1, 1
- lipoate biosynthesis and incorporation III (Bacillus): 1, 1
- L-lysine degradation VII: 1, 0
- guanylyl molybdenum cofactor biosynthesis: 1, 1
- glycogen degradation I: 1, 2
- biotin biosynthesis II: 1, 1
- thiazole biosynthesis I (facultative anaerobic bacteria): 1, 1
- methylerythritol phosphate pathway I: 1, 2
- methanogenesis from H2 and CO2: 1, 2

Biomass reaction GramNegativeBiomass auto biomass: 40.1102 ATP + 35.5403 H2O + 0.00280616 Thiamine diphosphate + 0.00280616 Riboflavin + 0.00280616 Nicotinamide adenine dinucleotide + 0.00280616 Fe2+ + 0.00280616 Iron (Fe3+) + 0.00280616 Nicotinamide adenine dinucleotide phosphate + 0.219088 L-Glutamate + 0.219088 L-Glutamine + 0.00280616 Reduced glutathione + 0.00280616 Coenzyme A + 0.0908319 UTP + 0.00280616 FMN + 0.00280616 Flavin adenine dinucleotide oxidized + 0.00280616 Pyridoxal 5'-phosphate + 0.127801 L-Methionine + 0.00280616 S-Adenosyl-L-methionine + 0.179456 L-Serine + 0.427934 L-Alanine + 0.00280616 Protoheme + 0.135407 GTP + 0.200831 L-Aspartate + 0.50987 Glycine + 0.00280616 UDP-N-acetyl-D-glucosamine + 0.285438 L-Lysine + 0.200831 L-Asparagine + 0.0841036 CTP + 0.00280616 Sulfate + 0.246697 L-Arginine + 0.00280616 Putrescine + 0.0472019 L-Tryptophan + 0.154519 L-Phenylalanine + 0.120677 L-Tyrosine + 0.0761465 L-Cysteine + 0.00280616 5,6,7,8-Tetrahydrofolate + 0.00280616 10-Formyltetrahydrofolate + 0.00280616 5-Methyltetrahydrofolate + 0.211073 L-Threonine + 0.00280616 Biotin + 0.375389 L-Leucine + 0.0187458 DATP + 0.0792636 L-Histidine + 0.352233 L-Valine + 0.184355 L-Proline + 0.00280616 Adenosylcobalamin + 0.0132983 DGTP + 0.00280616 Spermidine + 0.0187458 DTTP + 0.241799 L-Isoleucine + 0.0132983 DCTP + 0.00280616 Siroheme + 0.0250106 Undecaprenyl diphosphate + 0.00280616 Zinc + 0.00280616 Potassium + 0.00280616 ACP + 0.00280616 Calcium + 0.00280616 Copper + 0.00280616 Magnesium + 0.00280616 Manganese + 0.0311453 Phosphatidylethanolamine (dioctadecanoyl, n-C18:0) + 0.0311453 Phosphatidylglycerol (dioctadecanoyl, n-C18:0) + 0.00280616 Chloride + 0.00280616 Co2+ + 0.00280616 Ubiquinone-8 + 0.00280616 Menaquinone 8 + 0.00280616 2-Demethylmenaquinone 8 + 0.0250106 Core oligosaccharide lipid A + 0.0250106 PGP + 0.0311453 Cardiolipin (tetraoctadecanoyl, n-C18:0) + proteinsynth + dnarep + rnatrans => 40 H+ + 40 ADP + 39.9972 Phosphate + Biomass: total + 0.484606 Diphosphate + 0.00280616 5,6-Dimethylbenzimidazole + 0.00280616 Cobinamide + 0.00280616 Apoprotein + 0.0250106 PGPm1